One subsystem of Gut microbiome atlas model msp_0428, a genome-scale metabolic model of Bacteroidales bacterium H5 (metagenomic species pangenome msp_0428): 3 reactions.
The model file names no subsystems; reactions are grouped by the subsystem or pathway that their identifiers have in BiGG, VMH, KEGG or MetaCyc, so a group may be only a fragment of its pathway.

1. 2-Hydroxy-6-oxoocta-2,4,7-trienoate formylhydrolase, EC 3.7.1.9
   H2O + 2-Hydroxy-6-oxoocta-2,4,7-trienoate => H+ + Acrylate + Oxopent-4-enoate  (cytosol)

2. AMID5, EC 3.5.1.4
   H2O + Acrylamide => NH3 + Acrylate  (cytosol)

3. phenylacetonitrile aminohydrolase, EC 3.5.5.1
   NH3 + PACT => 2 H2O + H+ + Benzyl cyanide  (cytosol)

Subsystem: Styrene degradation